# Cardiolipin Biosynthesis CL(10:0/10:0/i-18:0/20:0) (SMP0175815, PW177507)

Organism: Homo sapiens
Category: Metabolic

## Description
Cardiolipin (CL) is an important component of the inner mitochondrial membrane where it constitutes about 20% of the total lipid composition. It is essential for the optimal function of numerous enzymes that are involved in mitochondrial energy metabolism (Wikipedia). Cardiolipin biosynthesis occurs mainly in the mitochondria, but there also exists an alternative synthesis route for CDP-diacylglycerol that takes place in the endoplasmic reticulum. This second route may supplement this pathway. All membrane-localized enzymes are coloured dark green in the image. First, dihydroxyacetone phosphate (or glycerone phosphate) from glycolysis is used by the cytosolic enzyme glycerol-3-phosphate dehydrogenase [NAD(+)] to synthesize sn-glycerol 3-phosphate. Second, the mitochondrial outer membrane enzyme glycerol-3-phosphate acyltransferase esterifies an acyl-group to the sn-1 position of sn-glycerol 3-phosphate to form 1-acyl-sn-glycerol 3-phosphate (lysophosphatidic acid or LPA). Third, the enzyme 1-acyl-sn-glycerol-3-phosphate acyltransferase converts LPA into phosphatidic acid (PA or 1,2-diacyl-sn-glycerol 3-phosphate) by esterifying an acyl-group to the sn-2 position of the glycerol backbone. PA is then transferred to the inner mitochondrial membrane to continue cardiolipin synthesis. Fourth, magnesium-dependent phosphatidate cytidylyltransferase catalyzes the conversion of PA into CDP-diacylglycerol. Fifth, CDP-diacylglycerol--glycerol-3-phosphate 3-phosphatidyltransferase synthesizes phosphatidylglycerophosphate (PGP). Sixth, phosphatidylglycerophosphatase and protein-tyrosine phosphatase dephosphorylates PGP to form phosphatidylglycerol (PG). Last, cardiolipin synthase catalyzes the synthesis of cardiolipin by transferring a phosphatidyl group from a second CDP-diacylglycerol to PG. It requires a divalent metal cation cofactor.

## References
PMID 16678169, PMID 21173190, PMID 22409430, PMID 18238778, PMID 16460752, PMID 24549054, PMID 7772607, PMID 14702039, PMID 17974005